One subsystem of Lahtvee2016 - Automatically generated model for S. cerevisiae - ref1 (BioModels MODEL1511100018), a genome-scale metabolic model of Saccharomyces cerevisiae: 6 reactions.

reaction | equation | compartment | EC | gene rule | PMID
Fructose-1,6-bisphosphatase | beta-D-fructofuranose 1,6-bisphosphate + H2O => beta-D-fructofuranose 6-phosphate + phosphate | cytosol | 3.1.3.11 | - | -
Isocitrate lyase | isocitrate => glyoxylate + succinate | cytosol | 4.1.3.1 | - | -
Malate synthase 2, glyoxysomal | acetyl-CoA + glyoxylate + H2O => CoA + malate | cytosol | 2.3.3.9 | - | -
Pyruvate carboxylase 1 | ATP + pyruvate + CO2 + H2O => ADP + oxaloacetate + phosphate | cytosol | 6.4.1.1 | - | -
Phosphoenolpyruvate carboxykinase [ATP] | ATP + oxaloacetate => ADP + phosphoenolpyruvate + CO2 | cytosol | 4.1.1.49 | - | -
NAD-dependent malic enzyme, mitochondrial | NADP(+) + malate => NADPH + pyruvate + CO2 | mitochondria | 1.1.1.38 | - | -

Subsystem: Anaplerotic reactions